AGORA2 Escherichia coli 90 0091: Miscellaneous
Organism: Escherichia coli 90 0091
16 reactions and 30 genes.

1. ADP:alpha-D-aldose-1-phosphate adenylyltransferase
   ADP + beta-L-Aldose 1-phosphate ⇌ ADP-aldose + phosphate  (cytosol)
   Genes: WP_001090366.1

2. Amide hydrolase
   Amide + H2O ⇌ R total + Ammonium  (cytosol)
   Genes: BC08_RS27445 or WP_001301638.1

3. cyclic 2,3-diphosphoglycerate synthase
   2,3-bisphosphonato-D-glycerate(5-) + ATP + H+ ⇌ ADP + Cyclic 2,3-bisphospho-D-glycerate + phosphate  (cytosol)
   Genes: BC08_RS20620 or WP_001219242.1

4. D-Glyceraldehyde 3-phosphate phosphatase
   L-arginine + Glyceraldehyde 3-phosphate ⇌ H+ + L-N2-(2-Carboxyethyl)arginine + phosphate  (cytosol)
   Genes: BC08_RS23065 or WP_000357265.1

5. Carboxylic Acid Dissociation, EC 4.2.1.1
   CO2 + H2O ⇌ H+ + Bicarbonate  (cytosol)
   Genes: (BC08_RS03410 or WP_000658652.1 or BC08_RS02140) or WP_000651595.1

6. Peptidylproline Cis-Trans-Isomerase, EC 5.2.1.8
   Peptidylproline-(Omega=0) ⇌ Peptidylproline-(Omega=180)  (cytosol)
   Genes: WP_000861334.1

7. Aminoacyl-tRNA Aminoacylhydrolase, EC 3.1.1.29
   N-Substituted-Aminoacyl-tRNA + H2O → N-Substituted-Amino-Acid + tRNA  (cytosol)
   Genes: BC08_RS26715

8. S-Adenosyl-L-Methionine:2- (3-Carboxy-3-Aminopropyl)-L-Histidine Methyltransferase, EC 2.1.1.98
   Peptide-2-[3-Carboxy-3-(Methylammonio)Propyl]-L-Histidine + S-Adenosyl-L-homocysteine + H+ ⇌ Peptide-2-(3-Carboxy-3-Aminopropyl)-L-Histidine + S-Adenosyl-L-methionine  (cytosol)
   Genes: WP_000068725.1 or BC08_RS08035 or WP_000838077.1

9. alcohol:NAD+ oxidoreductase
   2-Hydroxymethylnaphthalene + NAD+ ⇌ 2-Naphthaldehyde + H+ + NADH  (cytosol)
   Genes: BC08_RS00780 or BC08_RS03345 or BC08_RS25210 or BC08_RS12235

10. alcohol:NAD+ oxidoreductase
   1-Hydroxymethylnaphthalene + NAD+ ⇌ 1-Naphthaldehyde + H+ + NADH  (cytosol)
   Genes: BC08_RS12235 or BC08_RS25210 or BC08_RS03345 or BC08_RS00780

11. Orthophosphoric-monoester phosphohydrolase (alkaline optimum)
   H2O + Phosphate monoester ⇌ H+ + alcohol + phosphate  (cytosol)
   Genes: WP_000114286.1 or WP_000985542.1

12. NAD+:peptide-diphthamide N-(ADP-D-ribosyl)transferase
   NAD+ + Peptide diphthamide ⇌ H+ + Nicotinamide + Peptide N-(ADP-D-ribosyl)diphthamide  (cytosol)
   Genes: WP_000477811.1 or BC08_RS01360

13. primary_alcohol:NAD+ oxidoreductase
   Primary alcohol + NAD+ ⇌ Aldehyde + H+ + NADH  (cytosol)
   Genes: BC08_RS03345 or BC08_RS25210 or BC08_RS12235 or BC08_RS00780

14. [Acetyl-CoA carboxylase] phosphate phosphohydrolase
   [Acetyl-CoA carboxylase] phosphate + H2O ⇌ [Acetyl-CoA carboxylase] + H+ + phosphate  (cytosol)
   Genes: WP_000482901.1 or WP_000057871.1

15. Peroxidase (Multiple Substrates), EC 1.11.1.21, 1.11.1.6, 1.11.1.7
   Hydrogen peroxide + methanol → formaldehyde + 2 H2O  (cytosol)
   Genes: (WP_000488340.1 or BC08_RS08150 or BC08_RS27370 or BC08_RS13955) or (BC08_RS27370 or BC08_RS08150)

16. Secondary_alcohol:NAD+ oxidoreductase
   Secondary alcohol + NAD+ ⇌ H+ + Ketone + NADH  (cytosol)
   Genes: BC08_RS00780 or BC08_RS03345 or BC08_RS25210 or BC08_RS12235

Genes: WP_001090366.1, BC08_RS27445, WP_001301638.1, BC08_RS20620, WP_001219242.1, BC08_RS23065, WP_000357265.1, BC08_RS03410, WP_000658652.1, BC08_RS02140, WP_000651595.1, WP_000861334.1, BC08_RS26715, WP_000068725.1, BC08_RS08035, WP_000838077.1, BC08_RS00780, BC08_RS03345, BC08_RS25210, BC08_RS12235, WP_000114286.1, WP_000985542.1, WP_000477811.1, BC08_RS01360, WP_000482901.1, WP_000057871.1, WP_000488340.1, BC08_RS08150, BC08_RS27370, BC08_RS13955